Nitrogen Metabolism in Pseudomonas putida KT2440
Subsystem of iJN746 (federatedcloud/DouglasMetabolicModels), a genome-scale metabolic model of Pseudomonas putida KT2440. It holds 4 reactions and 7 genes.

1. D Amino acid dehydrogenase (DAAD), EC 1.4.99.1
   D Alanine + FAD + H2O => FADH2 + Ammonium + Pyruvate  (cytosol)
   Genes: PP_4434 or PP_5270

2. glycine cleavage system cytosol (GLYCL_2), EC 2.1.2.10
   CO2 + 5 10 Methylenetetrahydrofolate + Nicotinamide adenine dinucleotide reduced + Ammonium => Glycine + NAD+ + 5 6 7 8 Tetrahydrofolate  (cytosol)
   Genes: PP_0986 or PP_5194

3. carboxylic acid dissociation (H2CO3D), EC 4.2.1.1
   CO2 + H2O <=> carbonic acid  (cytosol)
   Genes: PP_0100

4. nitrite Reductase NADH (NTRIR2x), EC 1.7.1.15, 1.7.1.4
   5 H + 3 Nicotinamide adenine dinucleotide reduced + Nitrite => 2 H2O + 3 NAD+ + Ammonium  (cytosol)
   Genes: PP_1705 and PP_1706